Sulfur metabolism - Acinetobacter baumannii ZW85-1
KEGG pathway abaz00920
Organism: Acinetobacter baumannii ZW85-1 (Prokaryotes > Bacteria > other Gammaproteobacteria > Acinetobacter)
Projected from a reference pathway through KEGG orthologs, so not all of it need apply to this organism.
Class: Metabolism > Energy metabolism

## Cysteine biosynthesis, serine => cysteine (module M00021, complete in this genome)
1. L-Serine => O-Acetyl-L-serine. L-Serine + Acetyl-CoA <=> O-Acetyl-L-serine + CoA (R00586, EC 2.3.1.30). Catalysed by serine O-acetyltransferase: P795_10170, P795_9905.
2. O-Acetyl-L-serine + Hydrogen sulfide => L-Cysteine. O-Acetyl-L-serine + Hydrogen sulfide <=> L-Cysteine + Acetate (R00897, EC 2.5.1.47). Catalysed by cysteine synthase: P795_16295.

## Assimilatory sulfate reduction, sulfate => H2S (module M00176, partly present)
1. Sulfate <=> Adenylyl sulfate. ATP + Sulfate <=> Diphosphate + Adenylyl sulfate (R00529, EC 2.7.7.4). Catalysed by sulfate adenylyltransferase subunit 1: P795_12705; sulfate adenylyltransferase subunit 2: P795_12710.
2. Adenylyl sulfate => 3'-Phosphoadenylyl sulfate. Reaction R00509. No gene is listed for this step.
3. 3'-Phosphoadenylyl sulfate => Sulfite. Thioredoxin + 3'-Phosphoadenylyl sulfate <=> Thioredoxin disulfide + Sulfite + Adenosine 3',5'-bisphosphate (R02021, EC 1.8.4.8). Catalysed by phosphoadenosine phosphosulfate reductase: P795_3270.
4. Sulfite <=> Hydrogen sulfide. Hydrogen sulfide + 3 NADP+ + 3 H2O <=> Sulfite + 3 NADPH + 3 H+ (R00858, EC 1.8.1.2). Catalysed by sulfite reductase (NADPH) flavoprotein alpha-component: P795_3140; sulfite reductase (NADPH) hemoprotein beta-component: P795_2915.

## Dimethylsulfoniopropionate (DMSP) degradation, demethylation pathway, DMSP => methanethiol (module M00990, partly present)
1. S,S-Dimethyl-beta-propiothetin => 3-(Methylthio)propanoate. Reaction R10333. No gene is listed for this step.
2. 3-(Methylthio)propanoate => 3-(Methylthio)propanoyl-CoA. ATP + 3-(Methylthio)propanoate + CoA <=> AMP + Diphosphate + 3-(Methylthio)propanoyl-CoA (R10820, EC 6.2.1.44). Catalysed by 3-(methylthio)propionyl---CoA ligase: P795_14470.
3. 3-(Methylthio)propanoyl-CoA => 3-(Methylthio)acryloyl-CoA. 3-(Methylthio)propanoyl-CoA + Acceptor <=> 3-(Methylthio)acryloyl-CoA + Reduced acceptor (R11130, EC 1.3.99.41). Catalysed by 3-(methylsulfanyl)propanoyl-CoA dehydrogenase: P795_1850, P795_2725, P795_2730.
4. 3-(Methylthio)acryloyl-CoA => Methanethiol + Acetaldehyde. Reaction R10936. No gene is listed for this step.

## Further reactions
3'-Phosphoadenylyl sulfate => Adenylyl sulfate. 3'-Phosphoadenylyl sulfate + H2O <=> Adenylyl sulfate + Orthophosphate (R00508, EC 3.1.3.7). Catalysed by 3'(2'), 5'-bisphosphate nucleotidase: P795_9195.
O-Succinyl-L-homoserine + Hydrogen sulfide => Succinate + L-Homocysteine. O-Succinyl-L-homoserine + Hydrogen sulfide <=> L-Homocysteine + Succinate (R01288, EC 2.5.1.-). Catalysed by O-succinylhomoserine sulfhydrylase: P795_8825.
Hydrogen sulfide => Polysulfide. n Hydrogen sulfide + n Quinone <=> Polysulfide + n Hydroquinone (R10152, EC 1.8.5.4). Catalysed by sulfide:quinone oxidoreductase: P795_8685.
Thiosulfate => Sulfite. Thiosulfate + Cyanide ion <=> Sulfite + Thiocyanate (R01931, EC 2.8.1.1). Catalysed by thiosulfate/3-mercaptopyruvate sulfurtransferase: P795_0490.
L-Homoserine => O-Succinyl-L-homoserine. Succinyl-CoA + L-Homoserine <=> CoA + O-Succinyl-L-homoserine (R01777, EC 2.3.1.46). Catalysed by homoserine O-acetyltransferase/O-succinyltransferase: P795_14930.
Taurine => Sulfite. Taurine + 2-Oxoglutarate + Oxygen <=> Sulfite + Aminoacetaldehyde + Succinate + CO2 (R05320, EC 1.14.11.17). Catalysed by taurine dioxygenase: P795_9985.
Alkanesulfonate => Sulfite. Alkanesulfonate + Reduced FMN + Oxygen <=> Aldehyde + FMN + Sulfite + H2O (R07210, EC 1.14.14.5). Catalysed by FMN reductase: P795_0900; alkanesulfonate monooxygenase: P795_17095.
Dimethyl sulfone => Methanesulfonic acid. Dimethyl sulfone + 2 Reduced FMN + 2 Oxygen <=> Methanesulfonic acid + Formaldehyde + 2 FMN + 2 H2O (R10203, EC 1.14.14.35). Catalysed by dimethylsulfone monooxygenase: P795_0895.
Methanesulfonic acid => Sulfite. Methanesulfonic acid + Reduced FMN + Oxygen <=> FMN + Sulfite + H2O + Formaldehyde (R10206, EC 1.14.14.34, 1.14.14.5). Catalysed by FMN reductase: P795_0900; alkanesulfonate monooxygenase: P795_17095.

## Other genes on the map
P795_4305: thiosulfate-binding protein [K02048]
P795_1380: sulfate transporter [K23163]
P795_4295: ABC-type sulfate transport system, permease component [K02046]
P795_4290: sulfate ABC transporter, permease protein CysW [K02047]
P795_4285: hypothetical protein [K02045; EC 7.3.2.3]
P795_10000: taurine ABC transporter, periplasmic binding protein [K15551]
P795_9990: ABC taurine transporter permease subunit [K15552]
P795_9995: taurine ATP-binding transport system component [K10831; EC 7.6.2.7]
P795_17085: alkanesulfonate ABC transporter periplasmic-binding protein [K15553]
P795_17090: ssuA [K15553]
P795_8630: hypothetical protein [K15553]
P795_17100: Putative aliphatic sulfonates transport permease protein ssuC [K15554]
P795_8625: ABC transporter, permease protein [K15554]
P795_17105: alkanesulfonate transport protein (ABC superfamily, ATP-bind) [K15555; EC 7.6.2.14]
P795_8620: nitrate/sulfonate/bicarbonate ABC transporter ATPase [K15555; EC 7.6.2.14]

## Modules complete in this genome
Cysteine biosynthesis, serine => cysteine (M00021)
